iFF708 (Sophlechim/Modelagem-in-silico-de-plataformas-microbianas-em-escala-gen-mica): Salvage pathways
Organism: Saccharomyces cerevisiae S288C
66 reactions and 18 genes.

reaction | equation | compartment | EC | gene rule | PMID
ADK2_1: Adenylate kinase 2 | AMP_C10H14N5O7P + ATP_C10H16N5O13P3 <-> 2 ADP_C10H15N5O10P2 | mitochondrion | 2.7.4.3 | ADK2 | -
ADK2_2: Adenylate kinase 2 | AMP_C10H14N5O7P + GTP_C10H16N5O14P3 <-> ADP_C10H15N5O10P2 + GDP_C10H15N5O11P2 | mitochondrion | 2.7.4.3 | ADK2 | -
ADK2_3: Adenylate kinase 2 | AMP_C10H14N5O7P + ITP_C10H15N4O14P3 <-> ADP_C10H15N5O10P2 + IDP_C10H14N4O11P2 | mitochondrion | 2.7.4.3 | ADK2 | -
U25_: 5'-nucleotidase | dTMP_C10H15N2O8P -> phosphate_H3O4P + thymidine_C10H14N2O5 | cytosol | 3.1.3.5 | - | -
U22_: Uridine phosphorylase | uridine_C9H12N2O6 + phosphate_H3O4P <-> uracil_C4H4N2O2 + D-ribose 1-phosphate_C5H11O8P | cytosol | 2.4.2.3 | - | -
PNP1_7: Purine nucleoside phosphorylase | adenine_C5H5N5 + D-ribose 1-phosphate_C5H11O8P <-> adenosine_C10H13N5O4 + phosphate_H3O4P | cytosol | 2.4.2.1 | PNP1 | -
AAH1_1: Adenosine deaminase | adenosine_C10H13N5O4 -> NH3_H3N + inosine_C10H12N4O5 | cytosol | 3.5.4.4 | AAH1 | -
U20_: Inosine kinase | ATP_C10H16N5O13P3 + inosine_C10H12N4O5 -> IMP_C10H13N4O8P + ADP_C10H15N5O10P2 | cytosol | 2.7.1.73 | - | -
RNR3: Ribonucleoside-diphosphate reductase large chain 2 | thioredoxin dithiol_C6H9NO2S2R2 + ADP_C10H15N5O10P2 -> thioredoxin disulfide_C6H7NO2S2R2 + dADP_C10H15N5O9P2 | cytosol | 1.17.4.1 | RNR3 | -
YNK1_7: Nucleoside diphosphate kinase | dADP_C10H15N5O9P2 + ATP_C10H16N5O13P3 <-> dATP_C10H16N5O12P3 + ADP_C10H15N5O10P2 | cytosol | 2.7.4.6 | YNK1 | -
YNK1_4: Nucleoside diphosphate kinase | dUDP_C9H14N2O11P2 + ATP_C10H16N5O13P3 <-> ADP_C10H15N5O10P2 + dUTP_C9H15N2O14P3 | cytosol | 2.7.4.6 | YNK1 | -
YNK1_3: Nucleoside diphosphate kinase | ATP_C10H16N5O13P3 + dGDP_C10H15N5O10P2 <-> dGTP_C10H16N5O13P3 + ADP_C10H15N5O10P2 | cytosol | 2.7.4.6 | YNK1 | -
YNK1_6: Nucleoside diphosphate kinase | dTDP_C10H16N2O11P2 + ATP_C10H16N5O13P3 <-> dTTP_C10H17N2O14P3 + ADP_C10H15N5O10P2 | cytosol | 2.7.4.6 | YNK1 | -
YNK1_5: Nucleoside diphosphate kinase | ATP_C10H16N5O13P3 + dCDP_C9H15N3O10P2 <-> dCTP_C9H16N3O13P3 + ADP_C10H15N5O10P2 | cytosol | 2.7.4.6 | YNK1 | -
YNK1_2: Nucleoside diphosphate kinase | ATP_C10H16N5O13P3 + CDP_C9H15N3O11P2 <-> CTP_C9H16N3O14P3 + ADP_C10H15N5O10P2 | cytosol | 2.7.4.6 | YNK1 | -
YNK1_1: Nucleoside diphosphate kinase | UDP_C9H14N2O12P2 + ATP_C10H16N5O13P3 <-> UTP_C9H15N2O15P3 + ADP_C10H15N5O10P2 | cytosol | 2.7.4.6 | YNK1 | -
YNK1_8: Nucleoside diphosphate kinase | GDP_C10H15N5O11P2 + ATP_C10H16N5O13P3 <-> GTP_C10H16N5O14P3 + ADP_C10H15N5O10P2 | cytosol | 2.7.4.6 | YNK1 | -
YNK1_9: Nucleoside diphosphate kinase | IDP_C10H14N4O11P2 + ATP_C10H16N5O13P3 <-> ADP_C10H15N5O10P2 + ITP_C10H15N4O14P3 | cytosol | 2.7.4.6 | YNK1 | -
ADK1_1: Adenylate kinase cytosolic | AMP_C10H14N5O7P + ATP_C10H16N5O13P3 <-> 2 ADP_C10H15N5O10P2 | cytosol | 2.7.4.3 | ADK1 | -
ADK1_2: Adenylate kinase cytosolic | GTP_C10H16N5O14P3 + AMP_C10H14N5O7P <-> GDP_C10H15N5O11P2 + ADP_C10H15N5O10P2 | cytosol | 2.7.4.3 | ADK1 | -
ADK1_3: Adenylate kinase cytosolic | AMP_C10H14N5O7P + ITP_C10H15N4O14P3 <-> IDP_C10H14N4O11P2 + ADP_C10H15N5O10P2 | cytosol | 2.7.4.3 | ADK1 | -
RNR1_1: Ribonucleoside-diphosphate reductase large chain 1 | thioredoxin dithiol_C6H9NO2S2R2 + ADP_C10H15N5O10P2 -> thioredoxin disulfide_C6H7NO2S2R2 + dADP_C10H15N5O9P2 | cytosol | 1.17.4.1 | RNR1 | -
U19_: Adenylate kinase, dAMP kinase | dAMP_C10H14N5O6P + ATP_C10H16N5O13P3 <-> dADP_C10H15N5O9P2 + ADP_C10H15N5O10P2 | cytosol | 2.7.4.11 | - | -
URA6_2: Uridylate kinase | UMP_C9H13N2O9P + ATP_C10H16N5O13P3 <-> UDP_C9H14N2O12P2 + ADP_C10H15N5O10P2 | cytosol | 2.7.4.- | URA6 | -
URA6_3: Uridylate kinase | ATP_C10H16N5O13P3 + dUMP_C9H13N2O8P <-> dUDP_C9H14N2O11P2 + ADP_C10H15N5O10P2 | cytosol | 2.7.4.- | URA6 | -
RNR1_4: Ribonucleoside-diphosphate reductase large chain 1 | UDP_C9H14N2O12P2 + thioredoxin dithiol_C6H9NO2S2R2 -> thioredoxin disulfide_C6H7NO2S2R2 + dUDP_C9H14N2O11P2 | cytosol | 1.17.4.1 | RNR1 | -
RNR1_2: Ribonucleoside-diphosphate reductase large chain 1 | GDP_C10H15N5O11P2 + thioredoxin dithiol_C6H9NO2S2R2 -> thioredoxin disulfide_C6H7NO2S2R2 + dGDP_C10H15N5O10P2 | cytosol | 1.17.4.1 | RNR1 | -
U36_: Ribonucleoside-triphosphate reductase | GTP_C10H16N5O14P3 + thioredoxin dithiol_C6H9NO2S2R2 -> thioredoxin disulfide_C6H7NO2S2R2 + dGTP_C10H16N5O13P3 | cytosol | 1.17.4.2 | - | -
U40_: Nucleoside triphosphatase | dGTP_C10H16N5O13P3 -> 3 phosphate_H3O4P + deoxyguanosine_C10H13N5O4 | cytosol | 3.6.1.- | - | -
PNP1_5: Purine nucleoside phosphorylase | phosphate_H3O4P + deoxyguanosine_C10H13N5O4 <-> 2-deoxyribose 1-phosphate_C5H11O7P + guanine_C5H5N5O | cytosol | 2.4.2.1 | PNP1 | -
PNP1_3: Purine nucleoside phosphorylase | phosphate_H3O4P + deoxyinosine_C10H12N4O4 <-> hypoxanthine_C5H4N4O + 2-deoxyribose 1-phosphate_C5H11O7P | cytosol | 2.4.2.1 | PNP1 | -
PNP1_4: Purine nucleoside phosphorylase | deoxyadenosine_C10H13N5O3 + phosphate_H3O4P <-> adenine_C5H5N5 + 2-deoxyribose 1-phosphate_C5H11O7P | cytosol | 2.4.2.1 | PNP1 | -
AAH1_3: Adenosine deaminase | adenine_C5H5N5 -> hypoxanthine_C5H4N4O + NH3_H3N | cytosol | 3.5.4.4 | AAH1 | -
HPT1_1: Hypoxanthine-guanine phosphoribosyltransferase | 5-phospho-alpha-D-ribose 1-diphosphate_C5H13O14P3 + hypoxanthine_C5H4N4O -> IMP_C10H13N4O8P + diphosphate_H4O7P2 | cytosol | 2.4.2.8 | HPT1 | -
U32_: 5'-nucleotidase | IMP_C10H13N4O8P -> phosphate_H3O4P + inosine_C10H12N4O5 | cytosol | 3.1.3.5 | - | -
PNP1_6: Purine nucleoside phosphorylase | hypoxanthine_C5H4N4O + D-ribose 1-phosphate_C5H11O8P <-> phosphate_H3O4P + inosine_C10H12N4O5 | cytosol | 2.4.2.1 | PNP1 | -
PNP1_8: Purine nucleoside phosphorylase | D-ribose 1-phosphate_C5H11O8P + guanine_C5H5N5O <-> phosphate_H3O4P + guanosine_C10H13N5O5 | cytosol | 2.4.2.1 | PNP1 | -
U21_: Guanosine kinase | ATP_C10H16N5O13P3 + guanosine_C10H13N5O5 -> GMP_C10H14N5O8P + ADP_C10H15N5O10P2 | cytosol | 2.7.1.73 | - | -
U31_: 5'-nucleotidase | GMP_C10H14N5O8P -> phosphate_H3O4P + guanosine_C10H13N5O5 | cytosol | 3.1.3.5 | - | -
URH1_1: Uridine nucleosidase | guanosine_C10H13N5O5 -> D-ribose_C5H10O5 + guanine_C5H5N5O | cytosol | 3.2.2.3 | URH1 | -
HPT1_2: Hypoxanthine-guanine phosphoribosyltransferase | 5-phospho-alpha-D-ribose 1-diphosphate_C5H13O14P3 + guanine_C5H5N5O -> GMP_C10H14N5O8P + diphosphate_H4O7P2 | cytosol | 2.4.2.8 | HPT1 | -
PNP1_9: Purine nucleoside phosphorylase | xanthine_C5H4N4O2 + D-ribose 1-phosphate_C5H11O8P <-> phosphate_H3O4P + xanthosine_C10H12N4O6 | cytosol | 2.4.2.1 | PNP1 | -
APT2: Adenine phosphoribosyltransferase 2 | 5-phospho-alpha-D-ribose 1-diphosphate_C5H13O14P3 + adenine_C5H5N5 -> diphosphate_H4O7P2 + AMP_C10H14N5O7P | cytosol | 2.4.2.7 | APT2 | -
AMD1_2: AMP deaminase | AMP_C10H14N5O7P -> adenine_C5H5N5 + D-ribose 5-phosphate_C5H11O8P | cytosol | 3.5.4.6 | AMD1 | -
APT1: Adenine phosphoribosyltransferase 1 | 5-phospho-alpha-D-ribose 1-diphosphate_C5H13O14P3 + adenine_C5H5N5 -> diphosphate_H4O7P2 + AMP_C10H14N5O7P | cytosol | 2.4.2.7 | APT1 | -
YBR284W: Uncharacterized deaminase | AMP_C10H14N5O7P -> adenine_C5H5N5 + D-ribose 5-phosphate_C5H11O8P | cytosol | 3.5.4.- | YBR284W | -
YJL070C: Uncharacterized deaminase | AMP_C10H14N5O7P -> adenine_C5H5N5 + D-ribose 5-phosphate_C5H11O8P | cytosol | 3.5.4.- | YJL070C | -
U30_: 5'-nucleotidase | AMP_C10H14N5O7P -> adenosine_C10H13N5O4 + phosphate_H3O4P | cytosol | 3.1.3.5 | - | -
URH1_2: Uridine nucleosidase | adenosine_C10H13N5O4 -> adenine_C5H5N5 + D-ribose_C5H10O5 | cytosol | 3.2.2.3 | URH1 | -
YJR105WADO1: Adenosine kinase | adenosine_C10H13N5O4 + ATP_C10H16N5O13P3 -> AMP_C10H14N5O7P + ADP_C10H15N5O10P2 | cytosol | 2.7.1.20 | ADO1 | -
U39_: Nucleoside triphosphatase | GTP_C10H16N5O14P3 -> 3 phosphate_H3O4P + guanosine_C10H13N5O5 | cytosol | 3.6.1.- | - | -
U38_: Ribonucleoside-triphosphate reductase | thioredoxin dithiol_C6H9NO2S2R2 + UTP_C9H15N2O15P3 -> thioredoxin disulfide_C6H7NO2S2R2 + dUTP_C9H15N2O14P3 | cytosol | 1.17.4.2 | - | -
U37_: Ribonucleoside-triphosphate reductase | CTP_C9H16N3O14P3 + thioredoxin dithiol_C6H9NO2S2R2 -> thioredoxin disulfide_C6H7NO2S2R2 + dCTP_C9H16N3O13P3 | cytosol | 1.17.4.2 | - | -
DCD1_2: Deoxycytidylate deaminase | dCTP_C9H16N3O13P3 -> NH3_H3N + dUTP_C9H15N2O14P3 | cytosol | 3.5.4.12 | DCD1 | -
U26_: 5'-nucleotidase | dAMP_C10H14N5O6P -> deoxyadenosine_C10H13N5O3 + phosphate_H3O4P | cytosol | 3.1.3.5 | - | -
AAH1_2: Adenosine deaminase | deoxyadenosine_C10H13N5O3 -> NH3_H3N + deoxyinosine_C10H12N4O4 | cytosol | 3.5.4.4 | AAH1 | -
U23_: CMP glycosylase | CMP_C9H14N3O8P -> D-ribose 5-phosphate_C5H11O8P + cytosine_C4H5N3O | cytosol | 3.2.2.10 | - | -
U24_: 5'-nucleotidase | dUMP_C9H13N2O8P -> deoxyuridine_C9H12N2O5 + phosphate_H3O4P | cytosol | 3.1.3.5 | - | -
XPT1: Xanthine phosphoribosyltransferase 1 | 5-phospho-alpha-D-ribose 1-diphosphate_C5H13O14P3 + xanthine_C5H4N4O2 -> diphosphate_H4O7P2 + xanthosine 5'-phosphate_C10H13N4O9P | cytosol | 2.4.2.- | XPT1 | -
U33_: 5'-nucleotidase | xanthosine 5'-phosphate_C10H13N4O9P -> phosphate_H3O4P + xanthosine_C10H12N4O6 | cytosol | 3.1.3.5 | - | -
U29_: 5'-nucleotidase | CMP_C9H14N3O8P -> phosphate_H3O4P + cytidine_C9H13N3O5 | cytosol | 3.1.3.5 | - | -
U27_: 5'-nucleotidase | dGMP_C10H14N5O7P -> phosphate_H3O4P + deoxyguanosine_C10H13N5O4 | cytosol | 3.1.3.5 | - | -
U28_: 5'-nucleotidase | dCMP_C9H14N3O7P -> deoxycytidine_C9H13N3O4 + phosphate_H3O4P | cytosol | 3.1.3.5 | - | -
U34_: 5'-nucleotidase | UMP_C9H13N2O9P -> uridine_C9H12N2O6 + phosphate_H3O4P | cytosol | 3.1.3.5 | - | -
U35_: Ribonucleoside-triphosphate reductase | thioredoxin dithiol_C6H9NO2S2R2 + ATP_C10H16N5O13P3 -> thioredoxin disulfide_C6H7NO2S2R2 + dATP_C10H16N5O12P3 | cytosol | 1.17.4.2 | - | -
RNR1_3: Ribonucleoside-diphosphate reductase large chain 1 | thioredoxin dithiol_C6H9NO2S2R2 + CDP_C9H15N3O11P2 -> thioredoxin disulfide_C6H7NO2S2R2 + dCDP_C9H15N3O10P2 | cytosol | 1.17.4.1 | RNR1 | -